Organism: Mus musculus
Category: Metabolite Pathway / Metabolic

## Reactions among these elements
1. PA(18:0/16:0) + Water => DG(18:0/16:0/0:0) + Phosphate; catalyst: Phosphatidate phosphatase
2. DG(18:0/16:0/0:0) + Oleoyl-CoA => TG(18:0/16:0/18:1(9Z)) + Coenzyme A; catalyst: Diacylglycerol O-acyltransferase
3. Dihydroxyacetone phosphate + NADH => Glycerol 3-phosphate + NAD; catalyst: Glycerol-3-phosphate dehydrogenase [NAD(+)], cytoplasmic (Gpd1)
4. Stearoyl-CoA + Glycerol 3-phosphate => Coenzyme A + LysoPA(18:0/0:0); catalyst: Glycerol-3-phosphate acyltransferase (Gpam), glycerol-3-phosphate acyltransferase

## Proteins
Glycerol-3-phosphate dehydrogenase [NAD(+)], cytoplasmic (Gpd1, P13707)

## Metabolites
Coenzyme A; DG(18:0/16:0/0:0); Dihydroxyacetone phosphate; Glycerol 3-phosphate; Hydrogen Ion; LysoPA(18:0/0:0); NAD; NADH; Oleoyl-CoA; PA(18:0/16:0); Phosphate; Stearoyl-CoA; TG(18:0/16:0/18:1(9Z)); Water

## Summary
A triglyceride (TG, triacylglycerol, TAG, or triacylglyceride) is an ester derived from glycerol and three fatty acids. Triglycerides are the main constituents of body fat in humans and other animals, as well as vegetable fat. They are also present in the blood to enable the bidirectional transference of adipose fat and blood glucose from the liver, and are a major component of human skin oils. (Wikipedia) De novo biosynthesis of triglycerides is also known as the phosphatidic acid pathway, and it is mainly associated with the liver and adipose tissue. All membrane-localized enzymes are coloured dark green in the image. First, dihydroxyacetone phosphate (or glycerone phosphate) from glycolysis is used by the cytosolic enzyme glycerol-3-phosphate dehydrogenase [NAD(+)] to synthesize sn-glycerol 3-phosphate. Second, the mitochondrial outer membrane enzyme glycerol-3-phosphate acyltransferase esterifies an acyl-group to the sn-1 position of sn-glycerol 3-phosphate to form 1-acyl-sn-glycerol 3-phosphate (lysophosphatidic acid or LPA). The next three steps are localized to the endoplasmic reticulum membrane. The enzyme 1-acyl-sn-glycerol-3-phosphate acyltransferase converts LPA into phosphatidic acid (1,2-diacyl-sn-glycerol 3-phosphate) by esterifying an acyl-group to the sn-2 position of the glycerol backbone. Next, magnesium-dependent phosphatidate phosphatase catalyzes the conversion of phosphatidic acid into diacylglycerol. Last, the enzyme diacylglycerol O-acyltransferase synthesizes triacylglycerol from diacylglycerol and a fatty acyl-CoA.

## References
PMID 3027100, PMID 3755721, PMID 3015943, PMID 1721057, PMID 16682971, PMID 16141072, PMID 9299423, PMID 14656967, PMID 15367102, PMID 11792863, PMID 11138012, PMID 9789033

Pathway: De Novo Triacylglycerol Biosynthesis TG(18:0/16:0/18:1(9Z)) (SMP0133040)